S86_minglc_871_04-11-2021 (andreas-wagner-uzh/community-assembly-2022): Riboflavin metabolism
Organism: an organism or community that the file does not name
4 reactions.
The model file names no subsystems; reactions are grouped by the subsystem or pathway that their identifiers have in BiGG, VMH, KEGG or MetaCyc, so a group may be only a fragment of its pathway.

1. 3,4-Dihydroxy-2-butanone 4-phosphate synthase
   ru5p-D => for + db4p  (cytosol)

2. Hydroquinone:oxygen oxidoreductase
   O2 + 2 Quinol => 2 H2O + 2 Chinone  (cytosol)

3. CTP:riboflavin 5'-phosphotransferase
   CTP + Riboflavin => fmn + cdp  (cytosol)

4. GTP 7,8-8,9-dihydrolase (pyrophosphate-forming)
   3 H2O + GTP => PPi + for + 25drapp  (cytosol)